Ascorbate and aldarate metabolism in Escherichia coli DEC4B
Subsystem of AGORA2 Escherichia coli DEC4B, a genome-scale metabolic model of Escherichia coli DEC4B, version 2.01. It holds 8 reactions and 12 genes.

1. 2-Dehydro-3-deoxy-L-arabinonate hydro-lyase, EC 4.2.1.43
   2-Dehydro-3-deoxy-L-pentonate -> 2,5-Dioxopentanoate + H2O  (cytosol)
   Genes: BC31_RS14195 or WP_000169623.1 or BC31_RS14270 or WP_000048190.1

2. L-ascorbate 6-phosphate lactonase, EC 3.1.1.-
   L-ascorbate-6-phosphate + H2O -> 3-keto-L-gulonate-6-phosphate + H+  (cytosol)
   Genes: BC31_RS02415

3. galactarate dehydratase, EC 4.2.1.42
   D-Galactarate -> 5-Dehydro-4-deoxy-D-glucarate + H2O  (cytosol)
   Genes: BC31_RS08425 or (BC31_RS04555 or WP_001226597.1)

4. 5-dehydro-4-deoxyglucarate aldolase, EC 4.1.2.20
   5-Dehydro-4-deoxy-D-glucarate -> 2-Hydroxy-3-oxopropanoate + Pyruvate  (cytosol)
   Genes: BC31_RS08435

5. 2-dehydro-3-deoxyglucarate aldolase (EC 4.1.2.20)
   2-Hydroxy-3-oxopropanoate + Pyruvate <-> 2-Dehydro-3-deoxy-D-glucarate  (cytosol)
   Genes: BC31_RS08435

6. glucarate dehydratase, EC 4.2.1.40
   D-glucarate(2-) -> 5-Dehydro-4-deoxy-D-glucarate + H2O  (cytosol)
   Genes: BC31_RS10145 or WP_000098255.1

7. D-glucarate hydro-lyase, EC 4.2.1.40
   D-glucarate(2-) -> 2-Dehydro-3-deoxy-D-glucarate + H2O  (cytosol)
   Genes: WP_000098255.1 or BC31_RS10145

8. L-Gulono-1,4-lactone lactonohydrolase
   L-gulono-1,4-lactone + H2O <-> L-gulonate + H+  (cytosol)
   Genes: WP_000635546.1